One subsystem of Path2Models BMID000000142108, a genome-scale metabolic model of Bacteroides xylanisolvens XB1A: 32 reactions and 36 genes.
The model assigns no subsystems; reactions are grouped by the KEGG pathway of their KEGG reaction, so a group may be only a fragment of its pathway. Arrows are two-way because the pipeline did not curate directions.

- D-fructofuranose 1,6-bisphosphate(4-) <=> D-glyceraldehyde 3-phosphate + glycerone phosphate in the intracellular. D-fructose-1,6-bisphosphate D-glyceraldehyde-3-phosphate-lyase (glycerone-phosphate-forming) (EC 4.1.2.13), encoded by BXY_46910.
- H(+) + NADH(2-) + 3-phosphonato-D-glyceroyl phosphate(4-) <=> D-glyceraldehyde 3-phosphate + NAD(+) + phosphate in the intracellular. D-glyceraldehyde-3-phosphate:NAD+ oxidoreductase (phosphorylating) (EC 1.2.1.12, 1.2.1.13, 1.2.1.59), encoded by BXY_33470.
- glycerone phosphate <=> D-glyceraldehyde 3-phosphate in the intracellular. D-glyceraldehyde-3-phosphate aldose-ketose-isomerase (EC 5.3.1.1), encoded by BXY_30400.
- H(+) + 3-phosphonato-D-glyceroyl phosphate(4-) + NADPH <=> NADP(+) + D-glyceraldehyde 3-phosphate + phosphate in the intracellular. D-glyceraldehyde-3-phosphate:NADP+ oxidoreductase (phosphorylating) (EC 1.2.1.13, 1.2.1.59), encoded by BXY_33470.
- H(+) + NADH(2-) + Enzyme N6-(lipoyl)lysine <=> dihydrolipoylprotein + NAD(+) in the intracellular. enzyme N6-(dihydrolipoyl)lysine:NAD+ oxidoreductase (EC 1.8.1.4), encoded by BXY_15190 or BXY_23280 or BXY_15210 or BXY_15340 or BXY_15350 or BXY_15370 or BXY_15380 or BXY_19980 or BXY_19990 or BXY_15220.
- dihydrolipoylprotein + acetyl-CoA(4-) <=> CoA + [Dihydrolipoyllysine-residue acetyltransferase] S-acetyldihydrolipoyllysine in the intracellular. acetyl-CoA:enzyme N6-(dihydrolipoyl)lysine S-acetyltransferase (EC 2.3.1.12), encoded by BXY_15190 or BXY_23280.
- H(+) + [Dihydrolipoyllysine-residue acetyltransferase] S-acetyldihydrolipoyllysine + Thiamine diphosphate <=> 2-Hydroxyethyl-ThPP + Enzyme N6-(lipoyl)lysine in the intracellular. R03270 (EC 1.2.4.1), encoded by BXY_15190 or BXY_23280.
- H(+) + H(+) + pyruvate + Thiamine diphosphate <=> CO(2) + 2-Hydroxyethyl-ThPP in the intracellular. pyruvate:thiamin diphosphate acetaldehydetransferase (decarboxylating) (EC 1.2.4.1, 2.2.1.6, 4.1.1.1), encoded by BXY_12250 or BXY_12260 or BXY_15190 or BXY_23280.
- CO(2) + ADP + phosphoenolpyruvate <=> ATP + oxaloacetate in the intracellular. ATP:oxaloacetate carboxy-lyase (transphosphorylating;phosphoenolpyruvate-forming) (EC 4.1.1.49), encoded by BXY_19220.
- H(+) + oxaloacetate + GTP <=> CO(2) + GDP(2-) + phosphoenolpyruvate in the intracellular. GTP:oxaloacetate carboxy-lyase (adding GTP;phosphoenolpyruvate-forming) (EC 4.1.1.32), encoded by BXY_19220.
- H(+) + CO(2) + reduced ferredoxin + acetyl-CoA(4-) <=> CoA + oxidized ferredoxin + pyruvate in the intracellular. pyruvate:ferredoxin 2-oxidoreductase (CoA-acetylating) (EC 1.2.7.-, 1.2.7.1), encoded by BXY_15190 or BXY_23280 or BXY_40630 or BXY_14220.
- pyruvate + ATP <=> H(+) + ADP + phosphoenolpyruvate in the intracellular. ATP:pyruvate 2-O-phosphotransferase (EC 2.7.1.40), encoded by BXY_20210 or BXY_30360.
- H2O + phosphoenolpyruvate <=> 2-phospho-D-glycerate in the intracellular. 2-phospho-D-glycerate hydro-lyase (phosphoenolpyruvate-forming) (EC 4.2.1.11), encoded by BXY_36890.
- 3-phospho-D-glycerate <=> 2-phospho-D-glycerate in the intracellular. 2-Phospho-D-glycerate 2,3-phosphomutase (EC 5.4.2.1, 5.4.2.4), encoded by BXY_09920 or BXY_27430 or BXY_46520.
- H(+) + CO(2) + phosphoenolpyruvate + IDP <=> ITP(3-) + oxaloacetate in the intracellular. ITP:oxaloacetate carboxy-lyase (adding ITP; phosphoenolpyruvate-forming) (EC 4.1.1.32, 4.1.1.49), encoded by BXY_19220.
- H(+) + D-fructofuranose 1,6-bisphosphate(4-) + ADP <=> ATP + beta-D-fructofuranose 6-phosphate(2-) in the intracellular. ATP:D-fructose-6-phosphate 1-phosphotransferase (EC 2.7.1.11), encoded by BXY_12410 or BXY_26550.
- beta-D-fructofuranose 6-phosphate(2-) <=> alpha-D-glucose 6-phosphate(2-) in the intracellular. alpha-D-Glucose 6-phosphate ketol-isomerase (EC 5.3.1.9), encoded by BXY_11650.
- alpha-D-glucose 6-phosphate(2-) <=> beta-D-glucose 6-phosphate(2-) in the intracellular. alpha-D-Glucose 6-phosphate ketol-isomerase (EC 5.1.3.15, 5.3.1.9), encoded by BXY_11650.
- beta-D-fructofuranose 6-phosphate(2-) <=> beta-D-glucose 6-phosphate(2-) in the intracellular. D-glucose-6-phosphate aldose-ketose-isomerase (EC 5.3.1.9), encoded by BXY_11650.
- H(+) + beta-D-glucose 6-phosphate(2-) + ADP <=> beta-D-glucose + ATP in the intracellular. ATP:beta-D-glucose 6-phosphotransferase (EC 2.7.1.1, 2.7.1.2), encoded by BXY_18040 or BXY_17300 or BXY_26120 or BXY_37610.
- beta-D-glucose <=> alpha-D-glucose in the intracellular. D-glucose 1-epimerase (EC 5.1.3.3), encoded by BXY_15640 or BXY_15750 or BXY_28200.
- H(+) + alpha-D-glucose 6-phosphate(2-) + ADP <=> ATP + alpha-D-glucose in the intracellular. ATP:alpha-D-glucose 6-phosphotransferase (EC 2.7.1.1, 2.7.1.2), encoded by BXY_17300 or BXY_26120 or BXY_37610 or BXY_18040.
- H2O + alpha-D-glucose 6-phosphate(2-) <=> phosphate + alpha-D-glucose in the intracellular. alpha-D-Glucose 6-phosphate phosphohydrolase (EC 3.1.3.9), encoded by BXY_17300 or BXY_18040 or BXY_26120 or BXY_37610.
- an oligophosphate + alpha-D-glucose <=> an oligophosphate + alpha-D-glucose 6-phosphate(2-) in the intracellular. Polyphosphate:D-glucose 6-phosphotransferase (EC 2.7.1.63), encoded by BXY_17300 or BXY_18040 or BXY_26120 or BXY_37610.
- beta-D-glucose + an oligophosphate <=> an oligophosphate + beta-D-glucose 6-phosphate(2-) in the intracellular. Polyphosphate:D-glucose 6-phosphotransferase (EC 2.7.1.63), encoded by BXY_17300 or BXY_18040 or BXY_26120 or BXY_37610.
- H(+) + AMP + beta-D-glucose 6-phosphate(2-) <=> beta-D-glucose + ADP in the intracellular. ADP:D-glucose 6-phosphotransferase (EC 2.7.1.147), encoded by BXY_17300 or BXY_18040 or BXY_26120 or BXY_37610.
- H(+) + AMP + alpha-D-glucose 6-phosphate(2-) <=> ADP + alpha-D-glucose in the intracellular. ADP:D-glucose 6-phosphotransferase (EC 2.7.1.147), encoded by BXY_17300 or BXY_18040 or BXY_26120 or BXY_37610.
- H2O + D-fructofuranose 1,6-bisphosphate(4-) <=> beta-D-fructofuranose 6-phosphate(2-) + phosphate in the intracellular. D-Fructose-1,6-bisphosphate 1-phosphohydrolase (EC 3.1.3.11), encoded by BXY_12410 or BXY_26550.
- H(+) + AMP + D-fructofuranose 1,6-bisphosphate(4-) <=> ADP + beta-D-fructofuranose 6-phosphate(2-) in the intracellular. ADP:D-fructose-6-phosphate 1-phosphotransferase (EC 2.7.1.146), encoded by BXY_12410 or BXY_26550.
- 3-phosphonato-D-glyceroyl phosphate(4-) + ADP <=> 3-phospho-D-glycerate + ATP in the intracellular. ATP:3-phospho-D-glycerate 1-phosphotransferase (EC 2.7.2.3), encoded by BXY_46720.
- diphosphate(3-) + AMP + acetyl-CoA(4-) <=> CoA + acetate + ATP in the intracellular. Acetate:CoA ligase (AMP-forming) (EC 6.2.1.1), encoded by BXY_48060.
- CoA + acetate + ATP <=> acetyl-CoA(4-) + ADP + phosphate in the intracellular. Acetate:CoA ligase (ADP-forming) (EC 6.2.1.13), encoded by BXY_48060.

Genes: BXY_46910, BXY_20210, BXY_30360, BXY_36890, BXY_09920, BXY_27430, BXY_46520, BXY_33470, BXY_30400, BXY_12410, BXY_26550, BXY_11650, BXY_18040, BXY_17300, BXY_26120, BXY_37610, BXY_15640, BXY_15750, BXY_28200, BXY_15190, BXY_23280, BXY_15210, BXY_15340, BXY_15350, BXY_15370, BXY_15380, BXY_19980, BXY_19990, BXY_15220, BXY_46720, BXY_19220, BXY_48060, BXY_12250, BXY_12260, BXY_40630, BXY_14220

Subsystem: Glycolysis / Gluconeogenesis